2,4,6-trichlorophenol degradation in an organism or community that the file does not name
Subsystem of 2775506928_genes (wtscott31/megasphaera-mjr8396c-gem), a genome-scale metabolic model of an organism or community that the file does not name. It holds 3 reactions and 2 genes.

- H+ + NADH + Maleylacetate → NAD + 3-Oxoadipate in the cytosol. 3-oxoadipate:NAD+ oxidoreductase (EC 1.3.1.32), encoded by 2776383028 or 2776383276.
- H+ + NADPH + Maleylacetate → NADP + 3-Oxoadipate in the cytosol. 3-oxoadipate:NADP+ oxidoreductase (EC 1.3.1.32), encoded by 2776383028 or 2776383276.
- H+ + NADH + 5-Methylmaleylacetate → NAD + 2-Methyl-3-oxoadipate in the cytosol. maleylacetate reductase (EC 1.3.1.32), encoded by 2776383028 or 2776383276.

Genes: 2776383028, 2776383276